One subsystem of GCA_013009555.1 (dienerlab/2026_strain_course), a genome-scale metabolic model of an organism or community that the file does not name: 6 reactions and 3 genes.

- L-Alanine ⇌ D-Alanine in the cytosol. alanine racemase (EC 5.1.1.10, 5.1.1.1), encoded by CP046176_1_2861 or CP046176_1_480 or CP046176_1_807.
- L-Glutamine ⇌ D-Glutamine in the cytosol. glutamine racemase (EC 5.1.1.10, 5.1.1.1), encoded by CP046176_1_2861 or CP046176_1_480 or CP046176_1_807.
- L-Serine ⇌ D-Serine in the cytosol. serine racemase (EC 5.1.1.10, 5.1.1.1), encoded by CP046176_1_2861 or CP046176_1_480 or CP046176_1_807.
- Ornithine ⇌ D-Ornithine in the cytosol. ornithine racemase (EC 5.1.1.10, 5.1.1.1), encoded by CP046176_1_2861 or CP046176_1_480 or CP046176_1_807.
- L-Cysteine ⇌ D-Cysteine in the cytosol. 2-Amino-3-mercaptopropionic acid racemase (EC 5.1.1.10, 5.1.1.1), encoded by CP046176_1_2861 or CP046176_1_480 or CP046176_1_807.
- L-Amino acid ⇌ D-Amino acid in the cytosol. amino-acid racemase (EC 5.1.1.10, 5.1.1.1), encoded by CP046176_1_2861 or CP046176_1_480 or CP046176_1_807.

Genes: CP046176_1_2861, CP046176_1_480, CP046176_1_807

Subsystem: PWY-8072